One subsystem of SRR9275397.asm1 (Gibbons-Lab/2021_microbiome_course_data), a genome-scale metabolic model of an organism or community that the file does not name: 191 reactions and 72 genes (part 2 of 2).
The model file names no subsystems; reactions are grouped by the subsystem or pathway that their identifiers have in BiGG, VMH, KEGG or MetaCyc, so a group may be only a fragment of its pathway.

- ATP [cytosol] + H2O [cytosol] + 1,2-ditetradecanoyl-sn-glycerol 3-phosphate [cytosol] → ADP [cytosol] + H+ [cytosol] + 1,2-ditetradecanoyl-sn-glycerol 3-phosphate [periplasm] + Phosphate [cytosol]. Phosphatidate transport via ABC system (n-C14:0, periplasm), encoded by k141_78_108. MetaNetX MNXR102305.
- ATP [cytosol] + H2O [cytosol] + 1,2-ditetradec-7-enoyl-sn-glycerol 3-phosphate [cytosol] → ADP [cytosol] + H+ [cytosol] + 1,2-ditetradec-7-enoyl-sn-glycerol 3-phosphate [periplasm] + Phosphate [cytosol]. Phosphatidate transport via ABC system (n-C14:1, periplasm), encoded by k141_78_108. MetaNetX MNXR102306.
- ATP [cytosol] + H2O [cytosol] + 1,2-dihexadecanoyl-sn-glycerol 3-phosphate [cytosol] → ADP [cytosol] + H+ [cytosol] + 1,2-dihexadecanoyl-sn-glycerol 3-phosphate [periplasm] + Phosphate [cytosol]. Phosphatidate transport via ABC system (n-C16:0, periplasm), encoded by k141_78_108. MetaNetX MNXR102307.
- ATP [cytosol] + H2O [cytosol] + 1,2-dihexadec-9-enoyl-sn-glycerol 3-phosphate [cytosol] → ADP [cytosol] + H+ [cytosol] + 1,2-dihexadec-9-enoyl-sn-glycerol 3-phosphate [periplasm] + Phosphate [cytosol]. Phosphatidate transport via ABC system (n-C16:1, periplasm), encoded by k141_78_108. MetaNetX MNXR102308.
- ATP [cytosol] + H2O [cytosol] + 1,2-dioctadecanoyl-sn-glycerol 3-phosphate [cytosol] → ADP [cytosol] + H+ [cytosol] + 1,2-dioctadecanoyl-sn-glycerol 3-phosphate [periplasm] + Phosphate [cytosol]. Phosphatidate transport via ABC system (n-C18:0, periplasm), encoded by k141_78_108. MetaNetX MNXR102309.
- ATP [cytosol] + H2O [cytosol] + 1,2-dioctadec-11-enoyl-sn-glycerol 3-phosphate [cytosol] → ADP [cytosol] + H+ [cytosol] + 1,2-dioctadec-11-enoyl-sn-glycerol 3-phosphate [periplasm] + Phosphate [cytosol]. Phosphatidate transport via ABC system (n-C18:1, periplasm), encoded by k141_78_108. MetaNetX MNXR102310.
- ATP [cytosol] + H2O [cytosol] + Phosphatidylethanolamine (didodecanoyl, n-C12:0) [cytosol] → ADP [cytosol] + H+ [cytosol] + Phosphatidylethanolamine (didodecanoyl, n-C12:0) [periplasm] + Phosphate [cytosol]. Phosphatidylethanolamine transport via ABC system (n-C12:0, periplasm), encoded by k141_78_108. MetaNetX MNXR102441.
- ATP [cytosol] + H2O [cytosol] + Phosphatidylethanolamine (ditetradecanoyl, n-C14:0) [cytosol] → ADP [cytosol] + H+ [cytosol] + Phosphatidylethanolamine (ditetradecanoyl, n-C14:0) [periplasm] + Phosphate [cytosol]. Phosphatidylethanolamine transport via ABC system (n-C14:0, periplasm), encoded by k141_78_108. MetaNetX MNXR102442.
- ATP [cytosol] + H2O [cytosol] + Phosphatidylethanolamine (ditetradec-7-enoyl, n-C14:1) [cytosol] → ADP [cytosol] + H+ [cytosol] + Phosphatidylethanolamine (ditetradec-7-enoyl, n-C14:1) [periplasm] + Phosphate [cytosol]. Phosphatidylethanolamine transport via ABC system (n-C14:1, periplasm), encoded by k141_78_108. MetaNetX MNXR102443.
- ATP [cytosol] + H2O [cytosol] + Phosphatidylethanolamine (dihexadecanoyl, n-C16:0) [cytosol] → ADP [cytosol] + H+ [cytosol] + Phosphatidylethanolamine (dihexadecanoyl, n-C16:0) [periplasm] + Phosphate [cytosol]. Phosphatidylethanolamine transport via ABC system (n-C16:0, periplasm), encoded by k141_78_108. MetaNetX MNXR102444.
- ATP [cytosol] + H2O [cytosol] + Phosphatidylethanolamine (dihexadec-9enoyl, n-C16:1) [cytosol] → ADP [cytosol] + H+ [cytosol] + Phosphatidylethanolamine (dihexadec-9enoyl, n-C16:1) [periplasm] + Phosphate [cytosol]. Phosphatidylethanolamine transport via ABC system (n-C16:1, periplasm), encoded by k141_78_108. MetaNetX MNXR102445.
- ATP [cytosol] + H2O [cytosol] + Phosphatidylethanolamine (dioctadecanoyl, n-C18:0) [cytosol] → ADP [cytosol] + H+ [cytosol] + Phosphatidylethanolamine (dioctadecanoyl, n-C18:0) [periplasm] + Phosphate [cytosol]. Phosphatidylethanolamine transport via ABC system (n-C18:0, periplasm), encoded by k141_78_108. MetaNetX MNXR102450.
- ATP [cytosol] + H2O [cytosol] + Phosphatidylethanolamine (dioctadec-11-enoyl, n-C18:1) [cytosol] → ADP [cytosol] + H+ [cytosol] + Phosphatidylethanolamine (dioctadec-11-enoyl, n-C18:1) [periplasm] + Phosphate [cytosol]. Phosphatidylethanolamine transport via ABC system (n-C18:1, periplasm), encoded by k141_78_108. MetaNetX MNXR102459.
- ATP [cytosol] + H2O [cytosol] + Phosphatidylglycerol (didodecanoyl, n-C12:0) [cytosol] → ADP [cytosol] + H+ [cytosol] + Phosphatidylglycerol (didodecanoyl, n-C12:0) [periplasm] + Phosphate [cytosol]. Phosphatidylglycerol transport via ABC system (n-C12:0, periplasm), encoded by k141_78_108. MetaNetX MNXR102516.
- ATP [cytosol] + H2O [cytosol] + Phosphatidylglycerol (ditetradecanoyl, n-C14:0) [cytosol] → ADP [cytosol] + H+ [cytosol] + Phosphatidylglycerol (ditetradecanoyl, n-C14:0) [periplasm] + Phosphate [cytosol]. Phosphatidylglycerol transport via ABC system (n-C14:0, periplasm), encoded by k141_78_108. MetaNetX MNXR102517.
- ATP [cytosol] + H2O [cytosol] + Phosphatidylglycerol (ditetradec-7-enoyl, n-C14:1) [cytosol] → ADP [cytosol] + H+ [cytosol] + Phosphatidylglycerol (ditetradec-7-enoyl, n-C14:1) [periplasm] + Phosphate [cytosol]. Phosphatidylglycerol transport via ABC system (n-C14:1, periplasm), encoded by k141_78_108. MetaNetX MNXR102518.
- ATP [cytosol] + H2O [cytosol] + Phosphatidylglycerol (dihexadecanoyl, n-C16:0) [cytosol] → ADP [cytosol] + H+ [cytosol] + Phosphatidylglycerol (dihexadecanoyl, n-C16:0) [periplasm] + Phosphate [cytosol]. Phosphatidylglycerol transport via ABC system (n-C16:0, periplasm), encoded by k141_78_108. MetaNetX MNXR102519.
- ATP [cytosol] + H2O [cytosol] + Phosphatidylglycerol (dihexadec-9-enoyl, n-C16:1) [cytosol] → ADP [cytosol] + H+ [cytosol] + Phosphatidylglycerol (dihexadec-9-enoyl, n-C16:1) [periplasm] + Phosphate [cytosol]. Phosphatidylglycerol transport via ABC system (n-C16:1, periplasm), encoded by k141_78_108. MetaNetX MNXR102520.
- ATP [cytosol] + H2O [cytosol] + Phosphatidylglycerol (dioctadecanoyl, n-C18:0) [cytosol] → ADP [cytosol] + H+ [cytosol] + Phosphatidylglycerol (dioctadecanoyl, n-C18:0) [periplasm] + Phosphate [cytosol]. Phosphatidylglycerol transport via ABC system (n-C18:0, periplasm), encoded by k141_78_108. MetaNetX MNXR102521.
- ATP [cytosol] + H2O [cytosol] + Phosphatidylglycerol (dioctadec-11-enoyl, n-C18:1) [cytosol] → ADP [cytosol] + H+ [cytosol] + Phosphatidylglycerol (dioctadec-11-enoyl, n-C18:1) [periplasm] + Phosphate [cytosol]. Phosphatidylglycerol transport via ABC system (n-C18:1, periplasm), encoded by k141_78_108. MetaNetX MNXR102524.
- ATP [cytosol] + H2O [cytosol] + Phosphatidylglycerophosphate (dioctadecanoyl, n-C18:0) [cytosol] → ADP [cytosol] + H+ [cytosol] + Phosphatidylglycerophosphate (dioctadecanoyl, n-C18:0) [periplasm] + Phosphate [cytosol]. Phosphatidylglycerophosphate transport via ABC system (n-C18:0, periplasm), encoded by k141_78_108. MetaNetX MNXR102555.
- ATP [cytosol] + H2O [cytosol] + Phosphatidylglycerophosphate (dioctadec-11-enoyl, n-C18:1) [cytosol] → ADP [cytosol] + H+ [cytosol] + Phosphatidylglycerophosphate (dioctadec-11-enoyl, n-C18:1) [periplasm] + Phosphate [cytosol]. Phosphatidylglycerophosphate transport via ABC system (n-C18:1, periplasm), encoded by k141_78_108. MetaNetX MNXR102558.
- 3 Sodium [periplasm] + Phosphate [periplasm] → 3 Sodium [cytosol] + Phosphate [cytosol]. Phosphate transport in via three Na+ symporter (periplasm), encoded by k141_40_7. MetaNetX MNXR102874.
- H2O [cytosol] + Diphosphate [cytosol] → H+ [periplasm] + 2 Phosphate [cytosol]. Inorganic diphosphatase (one proton translocation) (periplasm) (EC 3.6.1.1), encoded by k141_91_65. Rhea 24576, 24577; KEGG R00004; MetaNetX MNXR100808.
- Sodium [periplasm] + Propionate (n-C3:0) [periplasm] → Sodium [cytosol] + Propionate (n-C3:0) [cytosol]. Na+/Propionate symporter (periplasm), no gene assigned. MetaNetX MNXR103093.
- H+ [periplasm] + 1-Propanol [periplasm] → H+ [cytosol] + 1-Propanol [cytosol]. Propanol transport in via proton symport (periplasm), no gene assigned. MetaNetX MNXR103124.
- ATP [cytosol] + H2O [cytosol] + L-Prolinylglycine [periplasm] → ADP [cytosol] + H+ [cytosol] + Phosphate [cytosol] + L-Prolinylglycine [cytosol]. L-Prolinylglycine (Pro-Gly) transport via ABC system (periplasm), no gene assigned. MetaNetX MNXR103190.
- ATP [cytosol] + H2O [cytosol] + L-Proline [periplasm] → ADP [cytosol] + H+ [cytosol] + Phosphate [cytosol] + L-Proline [cytosol]. L-proline transport via ABC system (periplasm), encoded by k141_26_42 or k141_87_6 or k141_87_8 or (k141_26_42 and k141_26_43). Rhea 29815, 29816; MetaNetX MNXR103210.
- ATP [cytosol] + H2O [cytosol] + Putrescine [periplasm] → ADP [cytosol] + H+ [cytosol] + Phosphate [cytosol] + Putrescine [cytosol]. Putrescine transport via ABC system (periplasm) (EC 3.6.3.31), encoded by k141_68_13 or (k141_55_42 and k141_68_15) or (k141_68_13 and k141_68_15) or (k141_55_42 and k141_68_14 and k141_68_15) or (k141_68_13 and k141_68_14 and k141_68_15). Rhea 29995, 29996; MetaNetX MNXR103338.
- H+ [periplasm] + Putrescine [periplasm] → H+ [cytosol] + Putrescine [cytosol]. Putrescine transport in via proton symport, encoded by k141_134_180. Rhea 28891, 28892; MetaNetX MNXR103340.
- Sodium [periplasm] + Pyruvate [periplasm] → Sodium [cytosol] + Pyruvate [cytosol]. Pyruvate transport via sodium symport, no gene assigned. MetaNetX MNXR103387.
- P-methyltoluene [periplasm] → P-methyltoluene [cytosol]. P methyltoluene passive diffusion, no gene assigned. MetaNetX MNXR103388.
- ATP [cytosol] + H2O [cytosol] + D-Ribose [periplasm] → ADP [cytosol] + H+ [cytosol] + Phosphate [cytosol] + D-Ribose [cytosol]. D-ribose transport via ABC system (periplasm) (EC 3.6.3.17), encoded by k141_26_102 or k141_64_50 or k141_87_78 or (k141_26_102 and k141_87_78). Rhea 29903, 29904; MetaNetX MNXR104034.
- H+ [periplasm] + L-Rhamnose [periplasm] → H+ [cytosol] + L-Rhamnose [cytosol]. L-rhamnose transport via proton symport (periplasm), encoded by k141_89_32. Rhea 29947, 29948; MetaNetX MNXR104041.
- ATP [cytosol] + H2O [cytosol] + Salmochelin-S4 [cytosol] → ADP [cytosol] + H+ [cytosol] + Phosphate [cytosol] + Salmochelin-S4 [periplasm]. Salmochelin S4 transport via ABC system periplasm, encoded by k141_78_108. MetaNetX MNXR104260.
- ATP [cytosol] + H2O [cytosol] + Sulfite [periplasm] → ADP [cytosol] + H+ [cytosol] + Phosphate [cytosol] + Sulfite [cytosol]. Sulfite transport via ABC system (periplasm), encoded by k141_60_10 or (k141_68_15 and k141_87_6). MetaNetX MNXR104458.
- Sodium [periplasm] + Sulfate [periplasm] → Sodium [cytosol] + Sulfate [cytosol]. Sulfate transport via sodium symport, encoded by k141_87_26.
- ATP [cytosol] + H2O [cytosol] + Spermidine [periplasm] → ADP [cytosol] + H+ [cytosol] + Phosphate [cytosol] + Spermidine [cytosol]. Spermidine transport via ABC system (periplasm) (EC 3.6.3.31), encoded by k141_68_13 or (k141_68_13 and k141_68_15) or (k141_68_13 and k141_68_14 and k141_68_15). Rhea 29999, 30000; MetaNetX MNXR104494.
- 3 H+ [periplasm] + D-tartrate [periplasm] → 3 H+ [cytosol] + D-tartrate [cytosol]. D-tartrate transport via proton symport (3 H) (periplasm), encoded by k141_140_171. MetaNetX MNXR104725.
- ATP [cytosol] + H2O [cytosol] + Taurine [periplasm] → ADP [cytosol] + H+ [cytosol] + Phosphate [cytosol] + Taurine [cytosol]. Taurine transport via ABC system (periplasm) (EC 3.6.3.36), encoded by k141_116_5. Rhea 14613, 14614; MetaNetX MNXR104732.
- H+ [periplasm] + Thymidine [periplasm] → H+ [cytosol] + Thymidine [cytosol]. Thymidine transport in via proton symport (periplasm), encoded by k141_116_22. Rhea 29955, 29956; MetaNetX MNXR104818.
- ATP [cytosol] + H2O [cytosol] + L-Threonine [periplasm] → ADP [cytosol] + H+ [cytosol] + Phosphate [cytosol] + L-Threonine [cytosol]. L-threonine transport via ABC system (periplasm), encoded by k141_87_8 or (k141_26_102 and k141_87_8). MetaNetX MNXR104849.
- 2 4 6 Trinitrotoluene [periplasm] → 2 4 6 Trinitrotoluene [cytosol]. Trinitrotoluene transport via diffusion  periplasm to cytosol  irreversible, no gene assigned.
- H+ [periplasm] + Tetracycline [periplasm] → H+ [cytosol] + Tetracycline [cytosol]. Tetracycline transport, no gene assigned.
- H+ [periplasm] + Urate [periplasm] → H+ [cytosol] + Urate [cytosol]. Uric acid transporter, encoded by k141_147_68.
- H+ [periplasm] + Uracil [periplasm] → H+ [cytosol] + Uracil [cytosol]. Uracil transport in via proton symport (periplasm), encoded by k141_147_68. Rhea 29239, 29240; MetaNetX MNXR105148.
- H+ [periplasm] + Uridine [periplasm] → H+ [cytosol] + Uridine [cytosol]. Uridine transport in via proton symport (periplasm), encoded by k141_116_22. Rhea 29951, 29952; MetaNetX MNXR105166.
- ATP [cytosol] + H2O [cytosol] + L-Valine [periplasm] → ADP [cytosol] + H+ [cytosol] + Phosphate [cytosol] + L-Valine [cytosol]. L-valine transport via ABC system (periplasm), encoded by k141_87_6 or k141_87_8 or k141_90_11 or (k141_108_134 and k141_87_8) or (k141_26_102 and k141_87_8). Rhea 29803, 29804; MetaNetX MNXR105187.
- H+ [periplasm] + Xanthine [periplasm] → H+ [cytosol] + Xanthine [cytosol]. Xanthine transport in via proton symport (periplasm), encoded by k141_147_68. Rhea 29663, 29664; MetaNetX MNXR105227.
- H+ [periplasm] + Xanthosine [periplasm] → H+ [cytosol] + Xanthosine [cytosol]. Xanthosine transport via proton symport (periplasm), encoded by k141_116_22. Rhea 28939, 28940; MetaNetX MNXR105246.
- ATP [cytosol] + H2O [cytosol] + D-Xylose [periplasm] → ADP [cytosol] + H+ [cytosol] + Phosphate [cytosol] + D-Xylose [cytosol]. D-xylose transport via ABC system (periplasm), encoded by k141_140_167. Rhea 29899, 29900; MetaNetX MNXR105268.
- H+ [periplasm] + D-Xylose [periplasm] → H+ [cytosol] + D-Xylose [cytosol]. D-xylose transport in via proton symport (periplasm), encoded by k141_17_47 or k141_25_74. Rhea 28959, 28960; MetaNetX MNXR105271.
- ATP [cytosol] + H2O [cytosol] + (2R,4S)-2-methyl-2,3,3,4-tetrahydroxytetrahydrofuran [periplasm] → ADP [cytosol] + H+ [cytosol] + (2R,4S)-2-methyl-2,3,3,4-tetrahydroxytetrahydrofuran [cytosol] + Phosphate [cytosol]. Autoinducer-2 ABC transporter, encoded by k141_26_102.
- (2R,4S)-2-methyl-2,3,3,4-tetrahydroxytetrahydrofuran [cytosol] → (2R,4S)-2-methyl-2,3,3,4-tetrahydroxytetrahydrofuran [periplasm]. Quorum signal AI-2 exporter, no gene assigned.
- L-Alanine [periplasm] + ATP [cytosol] + H2O [cytosol] → ADP [cytosol] + L-Alanine [cytosol] + H+ [cytosol] + Phosphate [cytosol]. L-alanine transport via ABC system (periplasm), encoded by k141_87_8 or (k141_26_102 and k141_87_8). MetaNetX MNXR95703.
- L-Alanine [cytosol] → L-Alanine [periplasm]. L-alanine export via facilited diffusion, no gene assigned.
- L-Alanine [periplasm] + Sodium [periplasm] → L-Alanine [cytosol] + Sodium [cytosol]. L-alanine transport in via sodium symport (periplasm), encoded by k141_90_63. Rhea 29283, 29284; MetaNetX MNXR95692.
- 1,5-Diaminopentane [cytosol] + H+ [periplasm] + L-Lysine [periplasm] → 1,5-Diaminopentane [periplasm] + H+ [cytosol] + L-Lysine [cytosol]. Lysine/Cadaverine antiporter (periplasm), no gene assigned. MetaNetX MNXR96445.
- H+ [periplasm] + L-Lysine [cytosol] → H+ [cytosol] + L-Lysine [periplasm]. L-lysine transport out via proton antiport (cytoplasm to periplasm), encoded by k141_37_96. MetaNetX MNXR101267.
- ATP [cytosol] + H2O [cytosol] + L-Lysine [periplasm] → ADP [cytosol] + H+ [cytosol] + L-Lysine [cytosol] + Phosphate [cytosol]. L-lysine transport via ABC system (periplasm) (EC 3.6.3.21), encoded by k141_108_12 or k141_116_26 or k141_130_22 or k141_55_42. Rhea 29887, 29888; MetaNetX MNXR101265.
- Cadmium [cytosol] + H+ [periplasm] + Potassium [periplasm] → Cadmium [periplasm] + H+ [cytosol] + Potassium [cytosol]. Cadmium (Cd+2) transport out via proton antiport (periplasm), encoded by k141_90_15 or (k141_78_90 and k141_90_15) or (k141_90_14 and k141_90_15) or (k141_78_90 and k141_90_14 and k141_90_15). MetaNetX MNXR96498.
- Potassium [cytosol] + Ammonium [periplasm] → Potassium [periplasm] + Ammonium [cytosol]. Ammonium transport out via K+ antiport (periplasm), encoded by k141_108_166. MetaNetX MNXR101952.
- Co2+ [cytosol] + H+ [periplasm] + Potassium [periplasm] → Co2+ [periplasm] + H+ [cytosol] + Potassium [cytosol]. Cobalt transport out via proton antiporter (periplasm), encoded by k141_90_15 or (k141_78_90 and k141_90_15) or (k141_90_14 and k141_90_15) or (k141_78_90 and k141_90_14 and k141_90_15). MetaNetX MNXR96822.
- Fe2+ [cytosol] + H+ [periplasm] + Potassium [periplasm] → Fe2+ [periplasm] + H+ [cytosol] + Potassium [cytosol]. Iron(II) transport out via antiport (periplasm), encoded by k141_90_15 or (k141_78_90 and k141_90_15) or (k141_90_14 and k141_90_15) or (k141_78_90 and k141_90_14 and k141_90_15). MetaNetX MNXR99507.
- Fe2+ [periplasm] + GTP [cytosol] + H2O [cytosol] → Fe2+ [cytosol] + GDP [cytosol] + H+ [cytosol] + Phosphate [cytosol]. Iron (II) transport via ABC system (GTP) (periplasm), encoded by k141_122_72. MetaNetX MNXR99502.
- ATP [cytosol] + H2O [cytosol] + Potassium [periplasm] → ADP [cytosol] + H+ [periplasm] + Potassium [cytosol] + Phosphate [cytosol]. H+/K+ gastric/non-gastric P-ATPase and ABC ATPase (periplasm) (EC 3.6.3.10, 3.6.3.12), encoded by k141_26_38 and k141_26_39. Rhea 16777, 16778; MetaNetX MNXR100657.
- H+ [periplasm] + Potassium [periplasm] + Nickel [cytosol] → H+ [cytosol] + Potassium [cytosol] + Nickel [periplasm]. Nickel transport out via antiport (periplasm), encoded by k141_90_15 or (k141_78_90 and k141_90_15) or (k141_90_14 and k141_90_15) or (k141_78_90 and k141_90_14 and k141_90_15). MetaNetX MNXR101957.
- H+ [periplasm] + Potassium [periplasm] + Zinc [cytosol] → H+ [cytosol] + Potassium [cytosol] + Zinc [periplasm]. Zinc transport out via antiport (periplasm), encoded by k141_90_15 or (k141_78_90 and k141_90_15) or (k141_90_14 and k141_90_15) or (k141_78_90 and k141_90_14 and k141_90_15). MetaNetX MNXR105279.
- ATP [cytosol] + Chromate [periplasm] + H2O [cytosol] → ADP [cytosol] + Chromate [cytosol] + H+ [cytosol] + Phosphate [cytosol]. Chromate transport via ABC system (periplasm), encoded by k141_60_10 or (k141_68_15 and k141_87_6). MetaNetX MNXR96912.
- Chromate [cytosol] + H+ [periplasm] → Chromate [periplasm] + H+ [cytosol]. Chromate transport out via proton antiport (cytoplasm to periplasm), encoded by k141_84_74. MetaNetX MNXR96913.
- ATP [cytosol] + L-Cysteine [cytosol] + H2O [cytosol] → ADP [cytosol] + L-Cysteine [periplasm] + H+ [cytosol] + Phosphate [cytosol]. L-cysteine export via ABC system (cytoplasm to periplasm) (EC 3.6.3.21), encoded by k141_14_61 or (k141_14_61 and k141_59_22) or (k141_14_61 and k141_78_108). Rhea 29783, 29784; MetaNetX MNXR97026.
- ATP [cytosol] + L-Cysteine [periplasm] + H2O [cytosol] → ADP [cytosol] + L-Cysteine [cytosol] + H+ [cytosol] + Phosphate [cytosol]. L-cysteine uptake via ABC system (periplasm) (EC 3.6.3.21), encoded by k141_60_10 or k141_87_6. Rhea 29783, 29784; MetaNetX MNXR97025.
- D Arabinose [periplasm] + H+ [periplasm] → D Arabinose [cytosol] + H+ [cytosol]. D-arabinose transport via proton symport (periplasm), encoded by k141_17_47. MetaNetX MNXR97148.
- D Arabinose [cytosol] + H+ [periplasm] → D Arabinose [periplasm] + H+ [cytosol]. D-arabinose transport via proton antiport (periplasm), no gene assigned. MetaNetX MNXR97149.
- ATP [cytosol] + Glycine betaine [periplasm] + H2O [cytosol] → ADP [cytosol] + Glycine betaine [cytosol] + H+ [cytosol] + Phosphate [cytosol]. Glycine betaine transport via ABC system (periplasm), encoded by k141_26_42 or (k141_26_42 and k141_26_43) or (k141_26_42 and k141_26_43 and k141_26_44). Rhea 32783, 32784; MetaNetX MNXR100314.
- Glycine betaine [cytosol] + H+ [periplasm] → Glycine betaine [periplasm] + H+ [cytosol]. Glycine betaine transport via proton antiport (periplasm), no gene assigned.
- Glycine [periplasm] + Sodium [periplasm] → Glycine [cytosol] + Sodium [cytosol]. Glycine transport in via sodium symport (periplasm), encoded by k141_90_63. MetaNetX MNXR100351.
- Glycine [cytosol] ⇌ Glycine [periplasm]. Glycine transport via facillitated diffusion, no gene assigned.
- Guanosine [periplasm] + H+ [periplasm] → Guanosine [cytosol] + H+ [cytosol]. Guanosine transport in via proton symport (periplasm), encoded by k141_116_22. MetaNetX MNXR100434.
- Guanosine [cytosol] + H+ [periplasm] → Guanosine [periplasm] + H+ [cytosol]. Guanosine transport out via proton antiport (periplasm), no gene assigned.
- H+ [periplasm] + Inosine [periplasm] → H+ [cytosol] + Inosine [cytosol]. Inosine transport in via proton symport (periplasm), encoded by k141_116_22. Rhea 29963, 29964; MetaNetX MNXR100850.
- H+ [periplasm] + Inosine [cytosol] → H+ [cytosol] + Inosine [periplasm]. Inosine transport out via proton antiport (perisplasm), no gene assigned.
- Manganese [cytosol] → Manganese [periplasm]. Manganese transport in via permease (no H+), encoded by k141_140_14.
- H+ [periplasm] + Manganese [periplasm] → H+ [cytosol] + Manganese [cytosol]. Manganese (Mn+2) transport in via proton symport (periplasm), encoded by k141_140_126 or k141_78_74. Rhea 29007, 29008; MetaNetX MNXR101681.
- ATP [cytosol] + H2O [cytosol] + Protoheme [periplasm] → ADP [cytosol] + H+ [cytosol] + Protoheme [cytosol] + Phosphate [cytosol]. Protoheme transport via ABC system  periplasm to cytosol, encoded by k141_124_6 and k141_140_132.
- ATP [cytosol] + H2O [cytosol] + Protoheme [cytosol] → ADP [cytosol] + H+ [cytosol] + Protoheme [periplasm] + Phosphate [cytosol]. Protoheme transport via ABC system (periplasm) (EC 3.6.3.41), encoded by k141_64_4 or k141_78_17. Rhea 19261, 19262; MetaNetX MNXR102624.

Subsystem: Transport, Inner Membrane